# Flagellar assembly - Staphylococcus aureus subsp. aureus JKD6008 (MRSA/VISA)
KEGG pathway suk02040
Organism: Staphylococcus aureus subsp. aureus JKD6008 (MRSA/VISA) (Prokaryotes > Bacteria > Bacilli > Staphylococcus)
The steps and any description are KEGG's general ones. This genome's genes are matched to them by orthology.
Class: Cellular Processes > Cell motility

Genes
* SAA6008_02455: amino acid ABC superfamily ATP binding cassette transporter, binding protein [K02424]
* rpoD (SAA6008_01530): RNA polymerase sigma-70 factor RpoD [K03086]
